EMBL GEMs Halomonas xinjiangensis TRM 0175: NAD Metabolism
Organism: Halomonas xinjiangensis TRM 0175
4 reactions and 3 genes.
The model file names no subsystems; reactions are grouped by the subsystem or pathway that their identifiers have in BiGG, VMH, KEGG or MetaCyc, so a group may be only a fragment of its pathway.

- ATP + Deamino-NAD+ + L-Glutamine + H2O → AMP + L-Glutamate + H+ + NAD+ + Diphosphate in the cytosol. Nicotinate-mononucleotide adenylyltransferase (EC 6.3.5.1), encoded by WP_043526969.1 or WP_043531610.1.
- H2O + NMN → Phosphate + N Ribosylnicotinamide C11H15N2O5 in the cytosol. Nicotinamide ribonucleotide phosphohydrolase (EC 3.1.3.5), encoded by WP_043527365.1.
- ATP + Nicotinate D-ribonucleoside → ADP + H+ + Nicotinate D-ribonucleotide in the cytosol. Nicotinate D-ribonucleotide synthase (ATP) (EC 2.7.1.173), encoded by WP_043527365.1.
- H2O + Nicotinate D-ribonucleotide → Phosphate + Nicotinate D-ribonucleoside in the cytosol. 5'-nucleotidase (EC 3.1.3.5), no gene assigned.